AGORA2 Escherichia coli MA6: Starch and sucrose metabolism
Organism: Escherichia coli MA6
27 reactions and 28 genes.

reaction | equation | compartment | EC | gene rule | PMID
1,4-beta-D-Glucan glucohydrolase | cellobiose + H2O => 2 D-glucose | cytosol | 3.2.1.21 | WP_000871478.1 | -
beta-glucosidase (methyl-alpha-D-glucoside) | H2O + alpha-Methyl-D-glucoside <=> D-glucose + methanol | cytosol | 3.2.1.21 | WP_000871478.1 | -
beta-glucosidase | H2O + beta-Methylglucoside <=> D-glucose + methanol | cytosol | 3.2.1.21 | WP_000871478.1 | -
Maltose phosphorylase | Maltose + phosphate <=> beta D-Glucose 1-phosphate + D-glucose | cytosol | 2.4.1.8 | BE28_RS14865 and BE28_RS14865 | -
alpha,alpha-Trehalose:orthophosphate beta-D-glucosyltransferase | phosphate + Trehalose <=> beta D-Glucose 1-phosphate + D-glucose | cytosol | 2.4.1.64 | BE28_RS14865 and BE28_RS14865 | -
Sucrose:sucrose 1F-beta-D-fructosyltransferase | 2 Sucrose <=> 1F-beta-D-Fructosylsucrose + D-glucose | cytosol | - | BE28_RS18440 or WP_001301736.1 | -
beta-glucoside kinase, cellobiose kinase | ATP + cellobiose => 6-Phospho-beta-D-glucosyl-(1,4)-D-glucose + ADP + H+ | cytosol | - | WP_001116570.1 or BE28_RS16775 | -
glycogen synthase (ADPGlc) | ADP alpha-D-glucoside(2-) => ADP + Glycogen + H+ | cytosol | 2.4.1.21 | BE28_RS04070 | -
glycogen phosphorylase | Glycogen + phosphate => D-Glucose 1-phosphate | cytosol | - | BE28_RS04140 or (WP_000081903.1 or BE28_RS04075 or WP_000993447.1) | -
3 phospho D glyceroyl phosphate alpha D glucose 1 phosphate 6 phosphotransferase | 3-Phospho-D-glyceroyl phosphate + D-Glucose 1-phosphate => 3-Phospho-D-glycerate + Alpha-D-Glucose 1,6-bisphosphate | cytosol | - | BE28_RS01350 | -
D Glucose 1 phosphate D glucose 1 phosphate 6 phosphotransferase irreversible | 2 D-Glucose 1-phosphate + H+ => Alpha-D-Glucose 1,6-bisphosphate + D-glucose | cytosol | - | WP_001301733.1 | -
Maltodextrin phosphorylase (maltopentaose) | maltopentaose + phosphate <=> D-Glucose 1-phosphate + Maltotetraose | cytosol | 2.4.1.1 | BE28_RS04140 | -
Maltodextrin phosphorylase (maltohexaose) | Maltohexaose + phosphate <=> D-Glucose 1-phosphate + maltopentaose | cytosol | 2.4.1.1 | BE28_RS04140 | -
Maltodextrin phosphorylase (maltoheptaose) | maltoheptaose + phosphate <=> D-Glucose 1-phosphate + Maltohexaose | cytosol | 2.4.1.1 | BE28_RS04140 | -
Amylomaltase (maltohexaose) | Maltose + Maltohexaose => D-glucose + maltoheptaose | cytosol | 2.4.1.25 | BE28_RS04145 | -
Amylomaltase (maltopentaose) | Maltose + maltopentaose => D-glucose + Maltohexaose | cytosol | 2.4.1.25 | BE28_RS04145 | -
Amylomaltase (maltotetraose) | Maltose + Maltotetraose => D-glucose + maltopentaose | cytosol | 2.4.1.25 | BE28_RS04145 | -
maltose-6-phosphate hydrolase | H2O + Maltose 6-phosphate => D-Glucose 6-phosphate + D-glucose | cytosol | 3.2.1.122 | BE28_RS02450 | -
alpha,alpha-trehalose-phosphate synthase (UDP-forming) | D-Glucose 6-phosphate + UDPglucose => H+ + alpha,alpha-Trehalose 6-phosphate + UDP | cytosol | 2.4.1.15 | BE28_RS11895 | -
trehalose-6-phosphate hydrolase | H2O + alpha,alpha-Trehalose 6-phosphate => D-Glucose 6-phosphate + D-glucose | cytosol | 3.2.1.93 | BE28_RS24310 | -
trehalose-phosphatase | H2O + alpha,alpha-Trehalose 6-phosphate => phosphate + Trehalose | cytosol | 3.1.3.12 | BE28_RS11890 | -
maltose trehalose isomerase | Trehalose <=> Maltose | cytosol | 5.4.99.16 | WP_000064252.1 or BE28_RS06400 | -
Amylomaltase (maltotriose) | Maltose + maltotriose => D-glucose + Maltotetraose | cytosol | 2.4.1.25 | BE28_RS04145 | -
Alpha-Glucosidase | H2O + Maltose => 2 D-glucose | cytosol | 3.2.1.20 | (WP_000695517.1 or WP_000380862.1) or BE28_RS21315 | -
maltose O-acetyltransferase | Acetyl-CoA + Maltose <=> Acetyl-maltose + CoA | cytosol | 2.3.1.79 | BE28_RS21015 or WP_000102553.1 | -
Alpha, Alpha-Trehalase | H2O + Trehalose => 2 D-glucose | cytosol | 3.2.1.28 | WP_000934216.1 or BE28_RS03455 | -
UDPglucose Pyrophosphohydrolase | H2O + UDPglucose => D-Glucose 1-phosphate + 2 H+ + UMP | cytosol | 3.6.1.45, 3.6.1.8, 3.6.1.9 | BE28_RS20910 | -

Genes: BE28_RS04145, WP_000871478.1, WP_001116570.1, BE28_RS16775, BE28_RS01350, WP_001301733.1, BE28_RS04140, WP_000081903.1, BE28_RS04075, WP_000993447.1, BE28_RS04070, WP_000695517.1, WP_000380862.1, BE28_RS21315, BE28_RS02450, BE28_RS21015, WP_000102553.1, BE28_RS14865, WP_000064252.1, BE28_RS06400, BE28_RS18440, WP_001301736.1, BE28_RS24310, BE28_RS11890, BE28_RS11895, WP_000934216.1, BE28_RS03455, BE28_RS20910